Biotin metabolism in Helicobacter pylori oki422
Subsystem of 1382924.3 (emmamglass/Bacterial_Pathogens_GENRE_Database), a genome-scale metabolic model of Helicobacter pylori oki422. It holds 6 reactions and 5 genes.
The model file names no subsystems; reactions are grouped by the subsystem or pathway that their identifiers have in BiGG, VMH, KEGG or MetaCyc, so a group may be only a fragment of its pathway.
Gene identifiers with a prefix, such as hpyf:HPOKI422_06690, appear to be sequence matches in KEGG and can belong to other species.

1. S-Adenosyl-L-Methionine:Malonyl-Coa O-Methyltransferase (rxn16385_c), EC 2.1.1.197
   S-Adenosyl-L-methionine + Malonyl-CoA ⇌ Malonyl-CoA methyl ester + S-Adenosyl-homocysteine  (cytosol)
   Genes: hpyf:HPOKI422_06690

2. 6-Carboxyhexanoyl-Coa:L-Alanine C-Carboxyhexanoyltransferase (Decarboxylating) (rxn02297_c), EC 2.3.1.47
   Pimeloyl-CoA + L-Alanine + H+ ⇌ 8-Amino-7-oxononanoate + CoA + CO2  (cytosol)
   Genes: hpyc:HPOKI112_04050

3. 7,8-diaminonanoate transaminase (rxn27779_c), EC 2.6.1.62
   S-Adenosyl-L-methionine + 8-Amino-7-oxononanoate ⇌ S-Adenosyl-4-methylthio-2-oxobutanoate + 7-8-Diaminononanoate  (cytosol)
   Genes: hpyf:HPOKI422_05125

4. 7,8-Diaminononanoate:carbon-dioxide cyclo-ligase (rxn27785_c), EC 6.3.3.3
   7-8-Diaminononanoate + ATP + CO2 → Dethiobiotin + ADP + Phosphate + 3 H+  (cytosol)
   Genes: hpyc:HPOKI112_00175

5. Biotin:CoA ligase (AMP-forming) (rxn00792_c), EC 6.2.1.11, 6.3.4.10, 6.3.4.11
   BIOT + ATP → Biotinyl-5-AMP + PPi  (cytosol)
   Genes: hpyo:HPOK113_1102

6. Biotinyl-5'-AMP:apo-[carboxylase] ligase (AMP-forming) (rxn06864_c), EC 6.3.4.10, 6.3.4.11, 6.3.4.15
   Apo-[carboxylase] + Biotinyl-5-AMP ⇌ AMP + 2 H+ + Holo-[carboxylase]  (cytosol)
   Genes: hpyo:HPOK113_1102

Genes: hpyc:HPOKI112_00175, hpyf:HPOKI422_06690, hpyc:HPOKI112_04050, hpyf:HPOKI422_05125, hpyo:HPOK113_1102